Biotin metabolism in Roseburia hominis (strain DSM 16839 / NCIMB 14029 / A2-183)
Subsystem of Path2Models BMID000000140592, a genome-scale metabolic model of Roseburia hominis (strain DSM 16839 / NCIMB 14029 / A2-183). It holds 11 reactions and 7 genes.
The model assigns no subsystems; reactions are grouped by the KEGG pathway of their KEGG reaction, so a group may be only a fragment of its pathway. Arrows are two-way because the pipeline did not curate directions.

- H(+) + AMP + Holo-[carboxylase] <-> biotinyl-5'-AMP + Apo-[carboxylase] in the intracellular. Biotinyl-5'-AMP:apo-[carboxylase] ligase (AMP-forming) (EC 6.3.4.10, 6.3.4.11, 6.3.4.15, 6.3.4.9), encoded by RHOM_RS15250.
- H(+) + ATP + biotin <-> diphosphate(3-) + biotinyl-5'-AMP in the intracellular. biotin:CoA ligase (AMP-forming) (EC 6.2.1.11, 6.3.4.10, 6.3.4.11, 6.3.4.15, 6.3.4.9), encoded by RHOM_RS15250.
- 2 H(+) + dethiobiotin(1-) + 2 S-adenosyl-L-methionine + 2 e(-) + a sulfur acceptor <-> biotin + 2 5'-deoxyadenosine + 2 L-methionine zwitterion in the intracellular. dethiobiotin:sulfur sulfurtransferase (EC 2.8.1.6), encoded by hydE.
- H(+) + NADPH + 3-Ketoglutaryl-[acp] methyl ester <-> NADP(+) + 3-Hydroxyglutaryl-[acp] methyl ester in the intracellular. 3-hydroxyglutaryl-[acp]-methyl-ester:NADP+ oxidoreductase (EC 1.1.1.100), encoded by fabG or ymfI.
- H2O + Enoylglutaryl-[acp] methyl ester <-> 3-Hydroxyglutaryl-[acp] methyl ester in the intracellular. 3-hydroxyglutaryl-[acp]-methyl-ester hydro-lyase (EC 4.2.1.59), encoded by fabZ.
- H(+) + NADPH + 3-Ketopimeloyl-[acp] methyl ester <-> NADP(+) + 3-Hydroxypimeloyl-[acp] methyl ester in the intracellular. 3-hydroxypimeloyl-[acp]-methyl-ester:NADP+ oxidoreductase (EC 1.1.1.100), encoded by fabG or ymfI.
- H2O + Enoylpimeloyl-[acp] methyl ester <-> 3-Hydroxypimeloyl-[acp] methyl ester in the intracellular. 3-hydroxypimeloyl-[acp]-methyl-ester hydro-lyase (EC 4.2.1.59), encoded by fabZ.
- 8-amino-7-oxononanoic acid zwitterion + S-adenosyl-L-methionine <-> 7,8-diaminononanoate cation + S-adenosyl-4-methylthio-2-oxobutanoate in the intracellular. S-Adenosyl-L-methionine:8-amino-7-oxononanoate aminotransferase (EC 2.6.1.62), encoded by MetaCyc_GHYQ_1151_MONOMER.
- 3 H(+) + dethiobiotin(1-) + ADP + phosphate <-> 7,8-diaminononanoate cation + CO(2) + ATP in the intracellular. 7,8-Diaminononanoate:carbon-dioxide cyclo-ligase (EC 6.3.3.3), no gene assigned.
- CO(2) + holo-[acyl-carrier protein] + 3-Ketopimeloyl-[acp] methyl ester <-> carboxyacetyl-[acyl-carrier protein] + Glutaryl-[acp] methyl ester in the intracellular. glutaryl-[acp]-methyl-ester:malonyl-[acyl-carrier protein] C-acyltransferase (decarboxylating) (EC 2.3.1.179, 2.3.1.41), encoded by fabF.
- CO(2) + holo-[acyl-carrier protein] + 3-Ketoglutaryl-[acp] methyl ester <-> carboxyacetyl-[acyl-carrier protein] + Malonyl-[acp] methyl ester in the intracellular. malonyl-[acyl-carrier protein]-methyl-ester:malonyl-[acyl-carrier protein] C-acyltransferase (EC 2.3.1.179, 2.3.1.41), encoded by fabF.